Valine, leucine and isoleucine biosynthesis in an organism or community that the file does not name
Subsystem of bin45.mdl (vicru93/Community-scale-metabolic-modelling-in-AD), a genome-scale metabolic model of an organism or community that the file does not name. It holds 14 reactions and 22 genes.
The model file names no subsystems; reactions are grouped by the subsystem or pathway that their identifiers have in BiGG, VMH, KEGG or MetaCyc, so a group may be only a fragment of its pathway.

- NADP + 2,3-Dihydroxy-3-methylvalerate ⇌ NADPH + H+ + (R)-3-Hydroxy-3-methyl-2-oxopentanoate in the cytosol. (R)-2,3-Dihydroxy-3-methylpentanoate:NADP+ oxidoreductase (isomerizing) (EC 1.1.1.86), encoded by bin45_IDBA_re-assembly_contigs.fa_assembly.RAST.CDS.161 or (bin45_IDBA_re-assembly_contigs.fa_assembly.RAST.CDS.161_mRNA and bin45_IDBA_re-assembly_contigs.fa_assembly.RAST.CDS.161).
- 2-Aceto-2-hydroxybutanoate ⇌ (R)-3-Hydroxy-3-methyl-2-oxopentanoate in the cytosol. (S)-2-Aceto-2-hydroxybutanoate:NADP+ oxidoreductase (isomerizing) (EC 5.4.99.3, 1.1.1.86), encoded by bin45_IDBA_re-assembly_contigs.fa_assembly.RAST.CDS.161 or (bin45_IDBA_re-assembly_contigs.fa_assembly.RAST.CDS.161_mRNA and bin45_IDBA_re-assembly_contigs.fa_assembly.RAST.CDS.161).
- 3-Isopropylmalate ⇌ H2O + 2-Isopropylmaleate in the cytosol. 3-Isopropylmalate hydro-lyase (EC 4.2.1.33), encoded by bin45_IDBA_re-assembly_contigs.fa_assembly.RAST.CDS.927_mRNA and bin45_IDBA_re-assembly_contigs.fa_assembly.RAST.CDS.927 and bin45_IDBA_re-assembly_contigs.fa_assembly.RAST.CDS.926_mRNA and bin45_IDBA_re-assembly_contigs.fa_assembly.RAST.CDS.926.
- 2-Isopropylmalate ⇌ H2O + 2-Isopropylmaleate in the cytosol. 2-Isopropylmalate hydro-lyase (EC 4.2.1.33), encoded by (bin45_IDBA_re-assembly_contigs.fa_assembly.RAST.CDS.926_mRNA and bin45_IDBA_re-assembly_contigs.fa_assembly.RAST.CDS.926) or (bin45_IDBA_re-assembly_contigs.fa_assembly.RAST.CDS.927_mRNA and bin45_IDBA_re-assembly_contigs.fa_assembly.RAST.CDS.927).
- NAD + 3-Isopropylmalate ⇌ NADH + H+ + 2-isopropyl-3-oxosuccinate in the cytosol. 3-Isopropylmalate:NAD+ oxidoreductase (EC 1.1.1.85), encoded by bin45_IDBA_re-assembly_contigs.fa_assembly.RAST.CDS.883 and bin45_IDBA_re-assembly_contigs.fa_assembly.RAST.CDS.883_mRNA.
- H+ + 2-isopropyl-3-oxosuccinate → CO2 + 4MOP in the cytosol. 2-Oxo-4-methyl-3-carboxypentanoate decarboxylation, no gene assigned.
- 2,3-Dihydroxy-3-methylvalerate → H2O + 3MOP in the cytosol. (R)-2,3-Dihydroxy-3-methylpentanoate hydro-lyase (EC 4.2.1.9), encoded by bin45_IDBA_re-assembly_contigs.fa_assembly.RAST.CDS.1690 and bin45_IDBA_re-assembly_contigs.fa_assembly.RAST.CDS.1690_mRNA.
- NADH + CO2 + 2-Oxobutyrate ⇌ NAD + D-erythro-3-Methylmalate in the cytosol. (2R,3S)-3-methylmalate:NAD+ oxidoreductase (EC 1.1.1.85), encoded by bin45_IDBA_re-assembly_contigs.fa_assembly.RAST.CDS.883 and bin45_IDBA_re-assembly_contigs.fa_assembly.RAST.CDS.883_mRNA.
- NADP + 2,3-Dihydroxy-isovalerate ⇌ NADPH + H+ + 2-Oxo-3-hydroxyisovalerate in the cytosol. (R)-2,3-Dihydroxy-3-methylbutanoate:NADP+ oxidoreductase (isomerizing) (EC 1.1.1.86), encoded by bin45_IDBA_re-assembly_contigs.fa_assembly.RAST.CDS.161 or (bin45_IDBA_re-assembly_contigs.fa_assembly.RAST.CDS.161_mRNA and bin45_IDBA_re-assembly_contigs.fa_assembly.RAST.CDS.161).
- H2O + Pyruvate + Acetyl-CoA → CoA + H+ + D-Citramalate in the cytosol. rxn05109 (EC 2.3.1.182), encoded by bin45_IDBA_re-assembly_contigs.fa_assembly.RAST.CDS.928 and bin45_IDBA_re-assembly_contigs.fa_assembly.RAST.CDS.928_mRNA.
- Pyruvate + H+ + 2-Oxobutyrate → CO2 + 2-Aceto-2-hydroxybutanoate in the cytosol. pyruvate:2-oxobutanoate acetaldehydetransferase (decarboxylating) (EC 2.2.1.6), encoded by bin45_IDBA_re-assembly_contigs.fa_assembly.RAST.CDS.930 and bin45_IDBA_re-assembly_contigs.fa_assembly.RAST.CDS.929 and bin45_IDBA_re-assembly_contigs.fa_assembly.RAST.CDS.160_mRNA and bin45_IDBA_re-assembly_contigs.fa_assembly.RAST.CDS.930_mRNA and bin45_IDBA_re-assembly_contigs.fa_assembly.RAST.CDS.929_mRNA and bin45_IDBA_re-assembly_contigs.fa_assembly.RAST.CDS.159 and bin45_IDBA_re-assembly_contigs.fa_assembly.RAST.CDS.159_mRNA and bin45_IDBA_re-assembly_contigs.fa_assembly.RAST.CDS.160.
- 2 Pyruvate + H+ → CO2 + (2S)-2-hydroxy-2-methyl-3-oxobutanoate in the cytosol. pyruvate:pyruvate acetaldehydetransferase (decarboxylating) (EC 2.2.1.6, 4.1.3.18), encoded by bin45_IDBA_re-assembly_contigs.fa_assembly.RAST.CDS.930 and bin45_IDBA_re-assembly_contigs.fa_assembly.RAST.CDS.929 and bin45_IDBA_re-assembly_contigs.fa_assembly.RAST.CDS.160_mRNA and bin45_IDBA_re-assembly_contigs.fa_assembly.RAST.CDS.930_mRNA and bin45_IDBA_re-assembly_contigs.fa_assembly.RAST.CDS.929_mRNA and bin45_IDBA_re-assembly_contigs.fa_assembly.RAST.CDS.159 and bin45_IDBA_re-assembly_contigs.fa_assembly.RAST.CDS.159_mRNA and bin45_IDBA_re-assembly_contigs.fa_assembly.RAST.CDS.160.
- (2R)-2,3-dihydroxy-3-methylbutanoate → H2O + 3-Methyl-2-oxobutanoate in the cytosol. (R)-2,3-Dihydroxy-3-methylbutanoate hydro-lyase (EC 4.2.1.9), encoded by bin45_IDBA_re-assembly_contigs.fa_assembly.RAST.CDS.1690 and bin45_IDBA_re-assembly_contigs.fa_assembly.RAST.CDS.1690_mRNA.
- H2O + Acetyl-CoA + 3-Methyl-2-oxobutanoate → CoA + H+ + 2-Isopropylmalate in the cytosol. acetyl-CoA:3-methyl-2-oxobutanoate C-acetyltransferase (thioester-hydrolysing, carboxymethyl-forming) (EC 2.3.3.13, 4.1.3.12), encoded by bin45_IDBA_re-assembly_contigs.fa_assembly.RAST.CDS.884 and bin45_IDBA_re-assembly_contigs.fa_assembly.RAST.CDS.884_mRNA.